De Novo Triacylglycerol Biosynthesis TG(i-21:0/18:0/i-22:0) (SMP0104074, PW105114)

Organism: Mus musculus
Category: Metabolic

Description
A triglyceride (TG, triacylglycerol, TAG, or triacylglyceride) is an ester derived from glycerol and three fatty acids. Triglycerides are the main constituents of body fat in humans and other animals, as well as vegetable fat. They are also present in the blood to enable the bidirectional transference of adipose fat and blood glucose from the liver, and are a major component of human skin oils (Wikipedia). De novo biosynthesis of triglycerides is also known as the phosphatidic acid pathway, and it is mainly associated with the liver and adipose tissue. All membrane-localized enzymes are coloured dark green in the image. First, dihydroxyacetone phosphate (or glycerone phosphate) from glycolysis is used by the cytosolic enzyme glycerol-3-phosphate dehydrogenase [NAD(+)] to synthesize sn-glycerol 3-phosphate. Second, the mitochondrial outer membrane enzyme glycerol-3-phosphate acyltransferase esterifies an acyl-group to the sn-1 position of sn-glycerol 3-phosphate to form 1-acyl-sn-glycerol 3-phosphate (lysophosphatidic acid or LPA). The next three steps are localized to the endoplasmic reticulum membrane. The enzyme 1-acyl-sn-glycerol-3-phosphate acyltransferase converts LPA into phosphatidic acid (1,2-diacyl-sn-glycerol 3-phosphate) by esterifying an acyl-group to the sn-2 position of the glycerol backbone. Next, magnesium-dependent phosphatidate phosphatase catalyzes the conversion of phosphatidic acid into diacylglycerol. Last, the enzyme diacylglycerol O-acyltransferase synthesizes triacylglycerol from diacylglycerol and a fatty acyl-CoA.

Reactions and transport
1. NADH + Dihydroxyacetone phosphate + Hydrogen Ion => NAD + Glycerol 3-phosphate; catalyst: Glycerol-3-phosphate dehydrogenase [NAD(+)], cytoplasmic (Gpd1)
2. Isoheneicosanoyl-CoA + Glycerol 3-phosphate => Coenzyme A + LPA(i-21:0/0:0); catalyst: Glycerol-3-phosphate acyltransferase 1, mitochondrial (Gpam)
3. Transport: LPA(i-21:0/0:0) [Mitochondrial Outer Membrane] => LPA(i-21:0/0:0) [Endoplasmic Reticulum Membrane]
4. Stearoyl-CoA + LPA(i-21:0/0:0) => Coenzyme A + PA(i-21:0/18:0); catalyst: 1-acyl-sn-glycerol-3-phosphate acyltransferase beta (Agpat2)
5. Water + PA(i-21:0/18:0) => DG(i-21:0/18:0/0:0) + Phosphate; catalyst: Phosphatidate phosphatase LPIN1 (Lpin1)
6. DG(i-21:0/18:0/0:0) + Isodocosanoyl-CoA => Coenzyme A + TG(i-21:0/18:0/i-22:0); catalyst: Diacylglycerol O-acyltransferase 1 (Dgat1)

Linked pathways
Glycolysis via Dihydroxyacetone phosphate

Proteins
Diacylglycerol O-acyltransferase 1 (Dgat1, Q9Z2A7); Glycerol-3-phosphate acyltransferase 1, mitochondrial (Gpam, Q61586); Phosphatidate phosphatase LPIN1 (Lpin1, Q91ZP3); 1-acyl-sn-glycerol-3-phosphate acyltransferase beta (Agpat2, Q8K3K7); Glycerol-3-phosphate dehydrogenase [NAD(+)], cytoplasmic (Gpd1, P13707)

Metabolites
Coenzyme A; DG(i-21:0/18:0/0:0); Dihydroxyacetone phosphate; Glycerol 3-phosphate; Hydrogen Ion; Isodocosanoyl-CoA; Isoheneicosanoyl-CoA; LPA(i-21:0/0:0); NAD; NADH; PA(i-21:0/18:0); Phosphate; Stearoyl-CoA; TG(i-21:0/18:0/i-22:0); Water